2702.335 (emmamglass/bacterialvaginosis_interactions): Tyrosine metabolism
Organism: Gardnerella vaginalis
5 reactions and 4 genes.
The model file names no subsystems; reactions are grouped by the subsystem or pathway that their identifiers have in BiGG, VMH, KEGG or MetaCyc, so a group may be only a fragment of its pathway.
Identifiers like tee:Tel_09965 are KEGG genes, often of other species, which seem to stand in for this genome's matching genes.

1. 3-(4-Hydroxyphenyl)pyruvate keto-enol-isomerase (rxn02397_c), EC 5.3.2.1
   p-hydroxyphenylpyruvate -> 4-Hydroxy-enol-phenylpyruvate  (cytosol)
   Genes: tee:Tel_09965

2. 3,4-Dihydroxyphenylglycolaldehyde Reductase (rxn38318_c), EC 1.1.1.1
   3,4-Dihydroxymandelaldehyde + NADH + H+ <-> 3,4-Dihydroxyphenylethyleneglycol + NAD  (cytosol)
   Genes: gva:HMPREF0424_0254

3. 3,4-Dihydroxy-L-Phenylalanine:Oxygen 4,5-Oxidoreductase (Recyclizing) (rxn01494_c), EC 1.13.11.-, 1.13.11.29
   L-Dopa + O2 -> 4-(L-Alanin-3-yl)-2-hydroxy-cis,cis-muconate 6-semialdehyde + H+  (cytosol)
   Genes: mtv:RVBD_0781

4. 5-Oxopent-3-ene-1,2,5-tricarboxylate carboxy-lyase (rxn03041_c), EC 4.1.1.68
   5-Carboxy-2-oxohept-3-enedioate + H+ -> 2-Hydroxyhepta-2,4-dienedioate + CO2  (cytosol)
   Genes: aamy:GFC30_1750

5. rxn02885 (rxn02885_c), EC 5.3.2.M1, 5.3.3.-
   2-Oxohept-3-enedioate <-> 2-Hydroxyhepta-2,4-dienedioate  (cytosol)
   Genes: aamy:GFC30_1750